PS_utrecht_gapfilled_RCH2-itaconate (NJPBioInfoProjects/bf768_final_project_psimiae_database): Fatty Acid Metabolism
Organism: an organism or community that the file does not name
3 reactions.
The model file names no subsystems; reactions are grouped by the subsystem or pathway that their identifiers have in BiGG, VMH, KEGG or MetaCyc, so a group may be only a fragment of its pathway.

1. fatty acid synthase (n-C18:0) (rxn09429_c0)
   3 H+ + Palmitate + 2 NADPH + Malonyl-CoA -> ocdca + H2O + CO2 + 2 NADP + CoA  (cytosol)

2. Phospholipase A1 (phosphatidylethanolamine, n-C18:0) (periplasm) (rxn09135_c0), EC 3.1.1.32
   H+ + ocdca + 2-Acyl-sn-glycero-3-phosphoethanolamine (n-C18:0) -> phosphatidylethanolamine dioctadecanoyl + H2O  (cytosol)

3. Fatty acid oxidation (n-C16:1) (rxn10663_c0)
   6 FADH2 + AMP + 7 NADH + 2 H+ + 8 Acetyl-CoA + PPi -> 6 FAD + 7 H2O + 7 NAD + 8 CoA + hexadecenoate + ATP  (cytosol)